De Novo Triacylglycerol Biosynthesis TG(a-25:0/i-14:0/a-21:0) (PW165059)

Organism: Bos taurus
Category: Metabolic
Propagated by homology from PW040236

Summary:
A triglyceride (TG, triacylglycerol, TAG, or triacylglyceride) is an ester derived from glycerol and three fatty acids. Triglycerides are the main constituents of body fat in humans and other animals, as well as vegetable fat. They are also present in the blood to enable the bidirectional transference of adipose fat and blood glucose from the liver, and are a major component of human skin oils. (Wikipedia) De novo biosynthesis of triglycerides is also known as the phosphatidic acid pathway, and it is mainly associated with the liver and adipose tissue. All membrane-localized enzymes are coloured dark green in the image. First, dihydroxyacetone phosphate (or glycerone phosphate) from glycolysis is used by the cytosolic enzyme glycerol-3-phosphate dehydrogenase [NAD(+)] to synthesize sn-glycerol 3-phosphate. Second, the mitochondrial outer membrane enzyme glycerol-3-phosphate acyltransferase esterifies an acyl-group to the sn-1 position of sn-glycerol 3-phosphate to form 1-acyl-sn-glycerol 3-phosphate (lysophosphatidic acid or LPA). The next three steps are localized to the endoplasmic reticulum membrane. The enzyme 1-acyl-sn-glycerol-3-phosphate acyltransferase converts LPA into phosphatidic acid (1,2-diacyl-sn-glycerol 3-phosphate) by esterifying an acyl-group to the sn-2 position of the glycerol backbone. Next, magnesium-dependent phosphatidate phosphatase catalyzes the conversion of phosphatidic acid into diacylglycerol. Last, the enzyme diacylglycerol O-acyltransferase synthesizes triacylglycerol from diacylglycerol and a fatty acyl-CoA.

Proteins:
Glycerol-3-phosphate dehydrogenase [NAD(+)], cytoplasmic (GPD1, Q5EA88)

Metabolites:
Anteisoheneicosanoyl-CoA; Anteisopentacosanoyl-CoA; Coenzyme A; DG(a-25:0/i-14:0/0:0); Dihydroxyacetone phosphate; Glycerol 3-phosphate; Hydrogen Ion; Isotetradecanoyl-CoA; LysoPA(a-25:0/0:0); NAD; NADH; PA(a-25:0/i-14:0); Phosphate; TG(a-25:0/i-14:0/a-21:0); Water

Reactions among these elements:
1. Dihydroxyacetone phosphate + NADH => Glycerol 3-phosphate + NAD; catalysed by Glycerol-3-phosphate dehydrogenase [NAD(+)], cytoplasmic (GPD1)
2. Anteisopentacosanoyl-CoA + Glycerol 3-phosphate => Coenzyme A + LysoPA(a-25:0/0:0); catalysed by Glycerol-3-phosphate acyltransferase (GNPAT)
3. LysoPA(a-25:0/0:0) + Isotetradecanoyl-CoA => Coenzyme A + PA(a-25:0/i-14:0); catalysed by 1-Acyl-sn-glycerol-3-phosphate acyltransferase (AGPAT1)
4. PA(a-25:0/i-14:0) + Water => DG(a-25:0/i-14:0/0:0) + Phosphate; catalysed by Phosphatidate phosphatase
5. DG(a-25:0/i-14:0/0:0) + Anteisoheneicosanoyl-CoA => TG(a-25:0/i-14:0/a-21:0) + Coenzyme A; catalysed by Diacylglycerol O-acyltransferase